Pentose and glucuronate interconversions in Lactobacillus kefiranofaciens subsp. kefirgranum DSM 10550 = JCM 8572
Subsystem of Lactobacillus kefiranofaciens subsp. kefirgranum DSM 10550 = JCM 8572 (Tjmoutinho/Lactobacillus), a genome-scale metabolic model of Lactobacillus kefiranofaciens subsp. kefirgranum DSM 10550 = JCM 8572. It holds 6 reactions and 8 genes.
The model file names no subsystems; reactions are grouped by the subsystem or pathway that their identifiers have in BiGG, VMH, KEGG or MetaCyc, so a group may be only a fragment of its pathway.

- Xylose <-> D-Lyxulose in the cytosol. D-xylose aldose-ketose-isomerase (EC 5.3.1.5), encoded by 1423828_._3_._peg_._444.
- UTP + Glucose-1-phosphate <-> PPi + UDP-glucose in the cytosol. UTP:alpha-D-glucose-1-phosphate uridylyltransferase (EC 2.7.7.9), encoded by 1423828_._3_._peg_._856.
- L-ribulose-5-phosphate <-> L-Xylulose 5-phosphate in the cytosol. L-ribulose-5-phosphate 3-epimerase (EC 5.-.-.-, 5.1.3.1, 5.1.3.22), encoded by 1423828_._3_._peg_._2574.
- NADP + L-Lyxitol <-> NADPH + H+ + L-Arabinose in the cytosol. L-Arabitol:NADP+ 1-oxidoreductase (EC 1.1.1.21), encoded by 1423828_._3_._peg_._2248 or 1423828_._3_._peg_._2249.
- L-Arabinose <-> L-Ribulose in the cytosol. L-Arabinose aldose-ketose-isomerase (EC 5.3.1.4), encoded by 1423828_._3_._peg_._435 or 1423828_._3_._peg_._436.
- L-Xylulose 1-phosphate <-> Glycerone-phosphate + Glycolaldehyde in the cytosol. L-xylulose 1-phosphate glycolaldehyde-lyase (glycerone-phosphate-forming) (EC 4.1.2.19), encoded by 1423828_._3_._peg_._826.

Genes: 1423828_._3_._peg_._435, 1423828_._3_._peg_._436, 1423828_._3_._peg_._444, 1423828_._3_._peg_._856, 1423828_._3_._peg_._2574, 1423828_._3_._peg_._2248, 1423828_._3_._peg_._2249, 1423828_._3_._peg_._826